SRR9220658.asm1 (Gibbons-Lab/2021_microbiome_course_data): Folate biosynthesis
Organism: an organism or community that the file does not name
5 reactions and 6 genes.
The model file names no subsystems; reactions are grouped by the subsystem or pathway that their identifiers have in BiGG, VMH, KEGG or MetaCyc, so a group may be only a fragment of its pathway.

1. Dihydrofolate:NAD+ oxidoreductase, EC 1.5.1.3
   Folate + H+ + NADH -> 7,8-Dihydrofolate + NAD+  (cytosol)
   Genes: k141_145_174 or k141_168_215
   KEGG R02235; MetaNetX MNXR97399

2. Dihydroneopterin aldolase
   Dihydroneopterin -> 2 Amino 4 hydroxy 6 hydroxymethyl 7 8 dihydropteridine + Glycolaldehyde  (cytosol)
   Genes: k141_123_48 or k141_168_305
   MetaNetX MNXR138235

3. Dihydropteroate synthase
   2 Amino 4 hydroxy 6 hydroxymethyl 7 8 dihydropteridine + 4-Aminobenzoate -> Dihydropteroate + H2O  (cytosol)
   Genes: k141_101_20 or k141_123_160
   MetaNetX MNXR142732

4. 5,6,7,8-Tetrahydrofolate:NAD+ oxidoreductase, EC 1.5.1.3
   Folate + 2 H+ + 2 NADH -> 2 NAD+ + 5,6,7,8-Tetrahydrofolate  (cytosol)
   Genes: k141_145_174 or k141_168_215
   KEGG R00937; MetaNetX MNXR104809

5. 5,6,7,8-Tetrahydrofolate:NADP+ oxidoreductase, EC 1.5.1.3
   Folate + 2 H+ + 2 NADPH -> 2 NADP+ + 5,6,7,8-Tetrahydrofolate  (cytosol)
   Genes: k141_145_174 or k141_168_215
   KEGG R00940; MetaNetX MNXR104810

Genes: k141_145_174, k141_168_215, k141_123_48, k141_168_305, k141_101_20, k141_123_160